One subsystem of iYL1228 strain model KP12782, a genome-scale metabolic model of Klebsiella pneumoniae strain KP12782: 41 reactions and 16 genes.

1. Acyl-CoA dehydrogenase (octadecanoyl-CoA)
   FAD + Stearoyl-CoA (n-C18:0CoA) <-> FADH2 + Trans-Octadec-2-enoyl-CoA  (cytosol)
   Genes: fadE [KPN_00235]

2. 3-hydroxyacyl-CoA dehydratase (3-hydroxyoctadecanoyl-CoA), EC 4.2.1.134, 4.2.1.17
   (S)-3-Hydroxyoctadecanoyl-CoA <-> H2O + Trans-Octadec-2-enoyl-CoA  (cytosol)
   Genes: fadB [KPN_04340] or yfcX [KPN_02723]

3. 3-hydroxyacyl-CoA dehydratase (3-hydroxybutanoyl-CoA), EC 4.2.1.150, 4.2.1.17, 4.2.1.55
   (S)-3-Hydroxybutanoyl-CoA <-> Crotonoyl-CoA + H2O  (cytosol)
   Genes: yfcX [KPN_02723] or fadB [KPN_04340]

4. Acyl-CoA dehydrogenase (butanoyl-CoA), EC 1.3.3.6, 1.3.8.1, 1.3.8.7
   Butanoyl-CoA + FAD <-> Crotonoyl-CoA + FADH2  (cytosol)
   Genes: fadE [KPN_00235]

5. 3-hydroxyacyl-CoA dehydratase (3-hydroxyhexanoyl-CoA), EC 4.2.1.17, 4.2.1.74
   (S)-3-Hydroxyhexanoyl-CoA <-> H2O + Trans-Hex-2-enoyl-CoA  (cytosol)
   Genes: yfcX [KPN_02723] or fadB [KPN_04340]

6. Acyl-CoA dehydrogenase (hexanoyl-CoA), EC 1.3.99.3
   FAD + Hexanoyl-CoA (n-C6:0CoA) <-> FADH2 + Trans-Hex-2-enoyl-CoA  (cytosol)
   Genes: fadE [KPN_00235]

7. 3-hydroxyacyl-CoA dehydratase (3-hydroxyoctanoyl-CoA), EC 4.2.1.17, 4.2.1.74
   (S)-3-Hydroxyoctanoyl-CoA <-> H2O + Trans-Oct-2-enoyl-CoA  (cytosol)
   Genes: yfcX [KPN_02723] or fadB [KPN_04340]

8. Acyl-CoA dehydrogenase (octanoyl-CoA), EC 1.3.3.6, 1.3.8.7, 1.3.8.8
   FAD + Octanoyl-CoA (n-C8:0CoA) <-> FADH2 + Trans-Oct-2-enoyl-CoA  (cytosol)
   Genes: fadE [KPN_00235]

9. 3-hydroxyacyl-CoA dehydratase (3-hydroxydecanoyl-CoA), EC 4.2.1.17, 4.2.1.74
   (S)-3-Hydroxydecanoyl-CoA <-> Trans-Dec-2-enoyl-CoA + H2O  (cytosol)
   Genes: fadB [KPN_04340] or yfcX [KPN_02723]

10. Acyl-CoA dehydrogenase (decanoyl-CoA), EC 1.3.99.3
   Decanoyl-CoA (n-C10:0CoA) + FAD <-> Trans-Dec-2-enoyl-CoA + FADH2  (cytosol)
   Genes: fadE [KPN_00235]

11. 3-hydroxyacyl-CoA dehydratase (3-hydroxydodecanoyl-CoA), EC 4.2.1.17, 4.2.1.74
   (S)-3-Hydroxydodecanoyl-CoA <-> Trans-Dodec-2-enoyl-CoA + H2O  (cytosol)
   Genes: fadB [KPN_04340] or yfcX [KPN_02723]

12. Acyl-CoA dehydrogenase (dodecanoyl-CoA), EC 1.3.3.6, 1.3.8.7, 1.3.8.8
   Dodecanoyl-CoA (n-C12:0CoA) + FAD <-> Trans-Dodec-2-enoyl-CoA + FADH2  (cytosol)
   Genes: fadE [KPN_00235]

13. 3-hydroxyacyl-CoA dehydratase (3-hydroxytetradecanoyl-CoA), EC 4.2.1.17, 4.2.1.74
   (S)-3-Hydroxytetradecanoyl-CoA <-> H2O + Trans-Tetradec-2-enoyl-CoA  (cytosol)
   Genes: fadB [KPN_04340] or yfcX [KPN_02723]

14. Acyl-CoA dehydrogenase (tetradecanoyl-CoA), EC 1.3.3.6, 1.3.8.7, 1.3.8.8
   FAD + Tetradecanoyl-CoA (n-C14:0CoA) <-> FADH2 + Trans-Tetradec-2-enoyl-CoA  (cytosol)
   Genes: fadE [KPN_00235]

15. 3-hydroxyacyl-CoA dehydratase (3-hydroxyhexadecanoyl-CoA), EC 4.2.1.17, 4.2.1.74
   (S)-3-Hydroxyhexadecanoyl-CoA <-> H2O + Trans-Hexadec-2-enoyl-CoA  (cytosol)
   Genes: fadB [KPN_04340] or yfcX [KPN_02723]

16. Acyl-CoA dehydrogenase (hexadecanoyl-CoA), EC 1.3.3.6, 1.3.8.7, 1.3.8.8
   FAD + Palmitoyl-CoA (n-C16:0CoA) <-> FADH2 + Trans-Hexadec-2-enoyl-CoA  (cytosol)
   Genes: fadE [KPN_00235]

17. 3-hydroxyacyl-CoA dehydrogenase (acetoacetyl-CoA), EC 1.1.1.35
   (S)-3-Hydroxybutanoyl-CoA + NAD+ -> Acetoacetyl-CoA + H+ + NADH  (cytosol)
   Genes: yfcX [KPN_02723] or fadB [KPN_04340]

18. 3-ketoacyl-CoA thiolase, EC 2.3.1.9
   Acetoacetyl-CoA + CoA -> 2 Acetyl-CoA  (cytosol)
   Genes: yfcY [KPN_02724] or fadA [KPN_04339]

19. Acetyl-CoA carboxylase, EC 6.4.1.2
   Acetyl-CoA + ATP C10H12N5O13P3 + Bicarbonate -> ADP C10H12N5O10P2 + H+ + Malonyl CoA C24H33N7O19P3S + Phosphate  (cytosol)
   Genes: accD [KPN_02706] and accC [KPN_03665] and accA [KPN_00198] and accB [KPN_03664]

20. Malonyl-CoA-ACP transacylase, EC 2.3.1.-, 2.3.1.0, 2.3.1.39
   Acyl carrier protein + Malonyl CoA C24H33N7O19P3S <-> CoA + Malonyl-[acyl-carrier protein]  (cytosol)
   Genes: acpP [KPN_01092] and fabD [KPN_01090]

21. Beta-ketoacyl-ACP synthase, EC 2.3.1.-, 2.3.1.179, 2.3.1.180
   Acetyl-ACP + H+ + Malonyl-[acyl-carrier protein] -> Acyl carrier protein + Acetoacetyl-ACP + CO2  (cytosol)
   Genes: fabF [KPN_01093] or fabB [KPN_02713]

22. Acetyl-CoA ACP transacylase, EC 2.3.1.-, 2.3.1.179, 2.3.1.180
   Acyl carrier protein + Acetyl-CoA <-> Acetyl-ACP + CoA  (cytosol)
   Genes: acpP [KPN_01092] and fabH [KPN_01089]

23. Beta-ketoacyl-ACP synthase (2), EC 2.3.1.180
   Acetyl-CoA + H+ + Malonyl-[acyl-carrier protein] -> Acetoacetyl-ACP + CO2 + CoA  (cytosol)
   Genes: fabH [KPN_01089]

24. Malonyl-ACP decarboxylase, EC 2.3.1, 4.1.1.87
   H+ + Malonyl-[acyl-carrier protein] -> Acetyl-ACP + CO2  (cytosol)
   Genes: fabB [KPN_02713] or (KPN_01561 and KPN_01560)

25. 3-hydroxyacyl-CoA dehydrogenase (3-oxohexanoyl-CoA), EC 1.1.1.211, 1.1.1.35
   (S)-3-Hydroxyhexanoyl-CoA + NAD+ -> 3-Oxohexanoyl-CoA + H+ + NADH  (cytosol)
   Genes: yfcX [KPN_02723] or fadB [KPN_04340]

26. Acetyl-CoA C-acyltransferase (butanoyl-CoA) (r), EC 2.3.1.16, 2.3.1.9
   3-Oxohexanoyl-CoA + CoA -> Acetyl-CoA + Butanoyl-CoA  (cytosol)
   Genes: fadA [KPN_04339] or yfcY [KPN_02724]

27. 3-hydroxyacyl-CoA dehydrogenase (3-oxooctanoyl-CoA), EC 1.1.1.211, 1.1.1.35
   (S)-3-Hydroxyoctanoyl-CoA + NAD+ -> 3-Oxooctanoyl-CoA + H+ + NADH  (cytosol)
   Genes: fadB [KPN_04340] or yfcX [KPN_02723]

28. Acetyl-CoA C-acyltransferase (hexanoyl-CoA) (r), EC 2.3.1.9
   3-Oxooctanoyl-CoA + CoA -> Acetyl-CoA + Hexanoyl-CoA (n-C6:0CoA)  (cytosol)
   Genes: fadA [KPN_04339] or yfcY [KPN_02724]

29. 3-hydroxyacyl-CoA dehydrogenase (3-oxodecanoyl-CoA), EC 1.1.1.211, 1.1.1.35
   (S)-3-Hydroxydecanoyl-CoA + NAD+ -> 3-Oxodecanoyl-CoA + H+ + NADH  (cytosol)
   Genes: fadB [KPN_04340] or yfcX [KPN_02723]

30. Acetyl-CoA C-acyltransferase (octanoyl-CoA) (r), EC 2.3.1.16, 2.3.1.9
   3-Oxodecanoyl-CoA + CoA -> Acetyl-CoA + Octanoyl-CoA (n-C8:0CoA)  (cytosol)
   Genes: yfcY [KPN_02724] or fadA [KPN_04339]

31. 3-hydroxyacyl-CoA dehydrogenase (3-oxododecanoyl-CoA), EC 1.1.1.211, 1.1.1.35
   (S)-3-Hydroxydodecanoyl-CoA + NAD+ -> 3-Oxododecanoyl-CoA + H+ + NADH  (cytosol)
   Genes: fadB [KPN_04340] or yfcX [KPN_02723]

32. Acetyl-CoA C-acyltransferase (decanoyl-CoA) (r), EC 2.3.1.9
   3-Oxododecanoyl-CoA + CoA -> Acetyl-CoA + Decanoyl-CoA (n-C10:0CoA)  (cytosol)
   Genes: fadA [KPN_04339] or yfcY [KPN_02724]

33. 3-hydroxyacyl-CoA dehydrogenase (3-oxotetradecanoyl-CoA), EC 1.1.1.211, 1.1.1.35
   (S)-3-Hydroxytetradecanoyl-CoA + NAD+ -> 3-Oxotetradecanoyl-CoA + H+ + NADH  (cytosol)
   Genes: fadB [KPN_04340] or yfcX [KPN_02723]

34. Acetyl-CoA C-acyltransferase (dodecanoyl-CoA) (r), EC 2.3.1.16, 2.3.1.9
   3-Oxotetradecanoyl-CoA + CoA -> Acetyl-CoA + Dodecanoyl-CoA (n-C12:0CoA)  (cytosol)
   Genes: yfcY [KPN_02724] or fadA [KPN_04339]

35. 3-hydroxyacyl-CoA dehydrogenase (3-oxohexadecanoyl-CoA), EC 1.1.1.211, 1.1.1.35
   (S)-3-Hydroxyhexadecanoyl-CoA + NAD+ -> 3-Oxohexadecanoyl-CoA + H+ + NADH  (cytosol)
   Genes: yfcX [KPN_02723] or fadB [KPN_04340]

36. Acetyl-CoA C-acyltransferase (tetradecanoyl-CoA) (r), EC 2.3.1.155, 2.3.1.16, 2.3.1.9
   3-Oxohexadecanoyl-CoA + CoA -> Acetyl-CoA + Tetradecanoyl-CoA (n-C14:0CoA)  (cytosol)
   Genes: yfcY [KPN_02724] or fadA [KPN_04339]

37. 3-hydroxyacyl-CoA dehydrogenase (3-oxooctadecanoyl-CoA), EC 1.1.1.35
   (S)-3-Hydroxyoctadecanoyl-CoA + NAD+ -> 3-Oxooctadecanoyl-CoA + H+ + NADH  (cytosol)
   Genes: fadB [KPN_04340] or yfcX [KPN_02723]

38. Acetyl-CoA acyltransferase (hexadecanoyl-CoA), (r)
   3-Oxooctadecanoyl-CoA + CoA -> Acetyl-CoA + Palmitoyl-CoA (n-C16:0CoA)  (cytosol)
   Genes: fadA [KPN_04339] or yfcY [KPN_02724]

39. 3-cis-2-trans-enoyl-CoA isomerase, EC 5.3.3.8
   Hexadecenoyl-CoA (n-C16:1CoA) -> Trans-Hexadec-2-enoyl-CoA  (cytosol)
   Genes: fadB [KPN_04340]

40. 3-cis-2-trans-enoyl-CoA isomerase, EC 5.3.3.8
   Octadecenoyl-CoA (n-C18:1CoA) -> Trans-Octadec-2-enoyl-CoA  (cytosol)
   Genes: fadB [KPN_04340]

41. 3-cis-2-trans-enoyl-CoA isomerase, EC 5.3.3.8
   Tetradecenoyl-CoA (n-C14:1CoA) -> Trans-Tetradec-2-enoyl-CoA  (cytosol)
   Genes: fadB [KPN_04340]

Subsystem: Membrane Lipid Metabolism